# Sulfur relay system - Acinetobacter baumannii BJAB0868
KEGG pathway abaj04122
Organism: Acinetobacter baumannii BJAB0868 (Prokaryotes > Bacteria > other Gammaproteobacteria > Acinetobacter)
Projected from a reference pathway through KEGG orthologs, so not all of it need apply to this organism.
Only part of this genome's gene assignments is listed here.
Class: Genetic Information Processing > Folding, sorting and degradation

[Interactions and regulation (reference wiring, genes placed by orthology)]
  BJAB0868_01781 [iscS] activates BJAB0868_03630 [TST].
  BJAB0868_01781 [iscS] activates BJAB0868_02384 [moeB].

[Genes]
  BJAB0868_02684: putative tRNA(5-methylaminomethyl-2-thiouridylate) methyltransferase, contains the PP-loop ATPase domain [K00566; EC 2.8.1.13]
  BJAB0868_03630: Rhodanese-related sulfurtransferase [K01011; EC 2.8.1.1, 2.8.1.2]
  BJAB0868_02259: Molybdopterin converting factor, large subunit [K03635; EC 2.8.1.12]
  BJAB0868_02261: Molybdenum cofactor biosynthesis enzyme [K03639; EC 4.1.99.22]
  BJAB0868_01781: Cysteine sulfinate desulfinase/cysteine desulfurase-related enzyme [K04487; EC 2.8.1.7]
  BJAB0868_02384: Dinucleotide-utilizing enzymes involved in molybdopterin and thiamine biosynthesis family 2 [K21029; EC 2.7.7.80]
